A KEGG organism pathway
Organism: Pseudomonas putida HB3267 (Prokaryotes > Bacteria > other Gammaproteobacteria > Pseudomonas)
Projected from a reference pathway through KEGG orthologs, so not all of it need apply to this organism.

[Reaction sequence 1]
(1) Pyruvate => (S)-2-Acetolactate. (S)-2-Acetolactate + CO2 <=> 2 Pyruvate (R00226, EC 2.2.1.6). Catalysed by acetolactate synthase I/II/III large subunit: B479_12795, B479_20555, B479_21415, B479_22735, B479_25845; acetolactate synthase I/III small subunit: ilvH (B479_22730).
(2) (S)-2-Acetolactate <=> 3-Hydroxy-3-methyl-2-oxobutanoic acid (R05071, EC 1.1.1.86). Catalysed by ketol-acid reductoisomerase: B479_22725.
(3) 3-Hydroxy-3-methyl-2-oxobutanoic acid => (R)-2,3-Dihydroxy-3-methylbutanoate. (R)-2,3-Dihydroxy-3-methylbutanoate + NADP+ <=> 3-Hydroxy-3-methyl-2-oxobutanoic acid + NADPH + H+ (R04440, EC 1.1.1.86). Catalysed by ketol-acid reductoisomerase: B479_22725.
- Alternative to steps 2-3: (S)-2-Acetolactate => (R)-2,3-Dihydroxy-3-methylbutanoate. (R)-2,3-Dihydroxy-3-methylbutanoate + NADP+ <=> (S)-2-Acetolactate + NADPH + H+ (R04439, EC 1.1.1.86). Catalysed by ketol-acid reductoisomerase: B479_22725.
(4) (R)-2,3-Dihydroxy-3-methylbutanoate => 3-Methyl-2-oxobutanoic acid. (R)-2,3-Dihydroxy-3-methylbutanoate <=> 3-Methyl-2-oxobutanoic acid + H2O (R04441, EC 4.2.1.9). Catalysed by dihydroxy-acid dehydratase: B479_25115.
(5) 3-Methyl-2-oxobutanoic acid <=> L-Valine. L-Valine + 2-Oxoglutarate <=> 3-Methyl-2-oxobutanoic acid + L-Glutamate (R01214, EC 2.6.1.42). Catalysed by branched-chain amino acid aminotransferase: B479_12445.
(6) New starting compound: 2-Oxobutanoate => (S)-2-Aceto-2-hydroxybutanoate. Pyruvate + 2-Oxobutanoate <=> (S)-2-Aceto-2-hydroxybutanoate + CO2 (R08648, EC 2.2.1.6). Catalysed by acetolactate synthase I/II/III large subunit: B479_12795, B479_20555, B479_21415, B479_22735, B479_25845; acetolactate synthase I/III small subunit: ilvH.
(7) (S)-2-Aceto-2-hydroxybutanoate <=> (R)-3-Hydroxy-3-methyl-2-oxopentanoate (R05069, EC 1.1.1.86). Catalysed by ketol-acid reductoisomerase: B479_22725.
(8) (R)-3-Hydroxy-3-methyl-2-oxopentanoate => (R)-2,3-Dihydroxy-3-methylpentanoate. (R)-2,3-Dihydroxy-3-methylpentanoate + NADP+ <=> (R)-3-Hydroxy-3-methyl-2-oxopentanoate + NADPH + H+ (R05068, EC 1.1.1.86). Catalysed by ketol-acid reductoisomerase: B479_22725.
(9) (R)-2,3-Dihydroxy-3-methylpentanoate => (S)-3-Methyl-2-oxopentanoic acid. (R)-2,3-Dihydroxy-3-methylpentanoate <=> (S)-3-Methyl-2-oxopentanoic acid + H2O (R05070, EC 4.2.1.9). Catalysed by dihydroxy-acid dehydratase: B479_25115.
(10) (S)-3-Methyl-2-oxopentanoic acid <=> L-Isoleucine. L-Isoleucine + 2-Oxoglutarate <=> (S)-3-Methyl-2-oxopentanoic acid + L-Glutamate (R02199, EC 2.6.1.42). Catalysed by branched-chain amino acid aminotransferase: B479_12445.

[Reaction sequence 2]
(1) L-Aspartate => 4-Phospho-L-aspartate. ATP + L-Aspartate <=> ADP + 4-Phospho-L-aspartate (R00480, EC 2.7.2.4). Catalysed by aspartate kinase: B479_18970.
(2) 4-Phospho-L-aspartate => L-Aspartate 4-semialdehyde. L-Aspartate 4-semialdehyde + Orthophosphate + NADP+ <=> 4-Phospho-L-aspartate + NADPH + H+ (R02291, EC 1.2.1.11). Catalysed by aspartate-semialdehyde dehydrogenase: B479_07630.
(3) L-Aspartate 4-semialdehyde => (2S,4S)-4-Hydroxy-2,3,4,5-tetrahydrodipicolinate. L-Aspartate 4-semialdehyde + Pyruvate <=> (2S,4S)-4-Hydroxy-2,3,4,5-tetrahydrodipicolinate + H2O (R10147, EC 4.3.3.7). Catalysed by 4-hydroxy-tetrahydrodipicolinate synthase: B479_00050, B479_07880, B479_11285, B479_20205.
(4) (2S,4S)-4-Hydroxy-2,3,4,5-tetrahydrodipicolinate => 2,3,4,5-Tetrahydrodipicolinate. 2,3,4,5-Tetrahydrodipicolinate + NAD+ + H2O <=> (2S,4S)-4-Hydroxy-2,3,4,5-tetrahydrodipicolinate + NADH + H+ (R04198, EC 1.17.1.8). Catalysed by 4-hydroxy-tetrahydrodipicolinate reductase: B479_22970. Alternatively: 2,3,4,5-Tetrahydrodipicolinate + NADP+ + H2O <=> (2S,4S)-4-Hydroxy-2,3,4,5-tetrahydrodipicolinate + NADPH + H+ (R04199, EC 1.17.1.8). Catalysed by 4-hydroxy-tetrahydrodipicolinate reductase: B479_22970.
(5) 2,3,4,5-Tetrahydrodipicolinate => N-Succinyl-2-L-amino-6-oxoheptanedioate. Succinyl-CoA + 2,3,4,5-Tetrahydrodipicolinate + H2O <=> CoA + N-Succinyl-2-L-amino-6-oxoheptanedioate (R04365, EC 2.3.1.117). Catalysed by 2,3,4,5-tetrahydropyridine-2,6-dicarboxylate N-succinyltransferase: B479_05975.
(6) N-Succinyl-2-L-amino-6-oxoheptanedioate => N-Succinyl-LL-2,6-diaminoheptanedioate. N-Succinyl-LL-2,6-diaminoheptanedioate + 2-Oxoglutarate <=> N-Succinyl-2-L-amino-6-oxoheptanedioate + L-Glutamate (R04475, EC 2.6.1.17). Catalysed by acetylornithine/N-succinyldiaminopimelate aminotransferase: B479_02340; N-succinyldiaminopimelate aminotransferase: B479_05995.
(7) N-Succinyl-LL-2,6-diaminoheptanedioate => LL-2,6-Diaminoheptanedioate. N-Succinyl-LL-2,6-diaminoheptanedioate + H2O <=> Succinate + LL-2,6-Diaminoheptanedioate (R02734, EC 3.5.1.18). Catalysed by succinyl-diaminopimelate desuccinylase: B479_05950.
(8) LL-2,6-Diaminoheptanedioate <=> meso-2,6-Diaminoheptanedioate (R02735, EC 5.1.1.7). Catalysed by diaminopimelate epimerase: dapF (B479_25685).
(9) meso-2,6-Diaminoheptanedioate => L-Lysine. meso-2,6-Diaminoheptanedioate <=> L-Lysine + CO2 (R00451, EC 4.1.1.20). Catalysed by diaminopimelate decarboxylase: B479_08000, B479_25680.

[Reaction sequence 3]
(1) 5-Phospho-alpha-D-ribose 1-diphosphate => 1-(5-Phospho-D-ribosyl)-ATP. 1-(5-Phospho-D-ribosyl)-ATP + Diphosphate <=> ATP + 5-Phospho-alpha-D-ribose 1-diphosphate (R01071, EC 2.4.2.17). Catalysed by ATP phosphoribosyltransferase: hisG (B479_05130); ATP phosphoribosyltransferase regulatory subunit: hisZ (B479_23915).
(2) 1-(5-Phospho-D-ribosyl)-ATP => Phosphoribosyl-AMP. 1-(5-Phospho-D-ribosyl)-ATP + H2O <=> Phosphoribosyl-AMP + Diphosphate (R04035, EC 3.6.1.31). Catalysed by phosphoribosyl-ATP pyrophosphohydrolase: hisE (B479_24535).
(3) Phosphoribosyl-AMP => 5-(5-Phospho-D-ribosylaminoformimino)-1-(5-phosphoribosyl)-imidazole-4-carboxamide. Phosphoribosyl-AMP + H2O <=> 5-(5-Phospho-D-ribosylaminoformimino)-1-(5-phosphoribosyl)-imidazole-4-carboxamide (R04037, EC 3.5.4.19). Catalysed by phosphoribosyl-AMP cyclohydrolase: hisI (B479_24530).
(4) 5-(5-Phospho-D-ribosylaminoformimino)-1-(5-phosphoribosyl)-imidazole-4-carboxamide <=> N-(5'-Phospho-D-1'-ribulosylformimino)-5-amino-1-(5''-phospho-D-ribosyl)-4-imidazolecarboxamide (R04640, EC 5.3.1.16). Catalysed by phosphoribosylformimino-5-aminoimidazole carboxamide ribotide isomerase: B479_01895.
(5) N-(5'-Phospho-D-1'-ribulosylformimino)-5-amino-1-(5''-phospho-D-ribosyl)-4-imidazolecarboxamide => D-erythro-1-(Imidazol-4-yl)glycerol 3-phosphate. N-(5'-Phospho-D-1'-ribulosylformimino)-5-amino-1-(5''-phospho-D-ribosyl)-4-imidazolecarboxamide + L-Glutamine <=> D-erythro-1-(Imidazol-4-yl)glycerol 3-phosphate + 1-(5'-Phosphoribosyl)-5-amino-4-imidazolecarboxamide + L-Glutamate (R04558, EC 4.3.2.10). Catalysed by imidazole glycerol-phosphate synthase subunit HisF: B479_01900, B479_06950; imidazole glycerol-phosphate synthase subunit HisH: hisH (B479_01885), hisH (B479_06945).
(6) D-erythro-1-(Imidazol-4-yl)glycerol 3-phosphate => 3-(Imidazol-4-yl)-2-oxopropyl phosphate. D-erythro-1-(Imidazol-4-yl)glycerol 3-phosphate <=> 3-(Imidazol-4-yl)-2-oxopropyl phosphate + H2O (R03457, EC 4.2.1.19). Catalysed by imidazoleglycerol-phosphate dehydratase: hisB (B479_01880).
(7) 3-(Imidazol-4-yl)-2-oxopropyl phosphate => L-Histidinol phosphate. L-Histidinol phosphate + 2-Oxoglutarate <=> 3-(Imidazol-4-yl)-2-oxopropyl phosphate + L-Glutamate (R03243, EC 2.6.1.9). Catalysed by histidinol-phosphate aminotransferase: B479_05140.
(8) L-Histidinol phosphate => L-Histidinol. L-Histidinol phosphate + H2O <=> L-Histidinol + Orthophosphate (R03013, EC 3.1.3.15). Catalysed by histidinol-phosphatase: B479_13495.
(9) L-Histidinol => L-Histidinal. L-Histidinol + NAD+ <=> L-Histidinal + NADH + H+ (R03012, EC 1.1.1.23). Catalysed by histidinol dehydrogenase: hisD (B479_05135).
(10) L-Histidinal => L-Histidine. L-Histidinal + H2O + NAD+ <=> L-Histidine + NADH + H+ (R01163, EC 1.1.1.23). Catalysed by histidinol dehydrogenase: hisD.

[Reaction sequence 4]
(1) Chorismate => Anthranilate. Chorismate + Ammonia <=> Anthranilate + Pyruvate + H2O (R00985, EC 4.1.3.27). Catalysed by anthranilate synthase component I: B479_02565; anthranilate synthase component II: B479_02580. Alternatively: Chorismate + L-Glutamine <=> Anthranilate + Pyruvate + L-Glutamate (R00986, EC 4.1.3.27). Catalysed by anthranilate synthase component I: B479_02565; anthranilate synthase component II: B479_02580.
(2) Anthranilate => N-(5-Phospho-D-ribosyl)anthranilate. N-(5-Phospho-D-ribosyl)anthranilate + Diphosphate <=> Anthranilate + 5-Phospho-alpha-D-ribose 1-diphosphate (R01073, EC 2.4.2.18). Catalysed by anthranilate phosphoribosyltransferase: trpD (B479_02585).
(3) N-(5-Phospho-D-ribosyl)anthranilate <=> 1-(2-Carboxyphenylamino)-1-deoxy-D-ribulose 5-phosphate (R03509, EC 5.3.1.24). Catalysed by phosphoribosylanthranilate isomerase: B479_07650.
(4) 1-(2-Carboxyphenylamino)-1-deoxy-D-ribulose 5-phosphate => Indoleglycerol phosphate. 1-(2-Carboxyphenylamino)-1-deoxy-D-ribulose 5-phosphate <=> Indoleglycerol phosphate + CO2 + H2O (R03508, EC 4.1.1.48). Catalysed by indole-3-glycerol phosphate synthase: trpC (B479_02590).
(5) Indoleglycerol phosphate => L-Tryptophan. L-Serine + Indoleglycerol phosphate <=> L-Tryptophan + D-Glyceraldehyde 3-phosphate + H2O (R02722, EC 4.2.1.20). Catalysed by tryptophan synthase alpha chain: trpA (B479_00740); tryptophan synthase beta chain: B479_00745.

[Reaction sequence 5]
(1) L-Glutamate => N-Acetyl-L-glutamate. Acetyl-CoA + L-Glutamate <=> CoA + N-Acetyl-L-glutamate (R00259, EC 2.3.1.1). Catalysed by glutamate N-acetyltransferase / amino-acid N-acetyltransferase: argJ (B479_21865); amino-acid N-acetyltransferase: B479_25460.
(2) N-Acetyl-L-glutamate => N-Acetyl-L-glutamate 5-phosphate. ATP + N-Acetyl-L-glutamate <=> ADP + N-Acetyl-L-glutamate 5-phosphate (R02649, EC 2.7.2.8). Catalysed by acetylglutamate kinase: B479_26185.
(3) N-Acetyl-L-glutamate 5-phosphate => N-Acetyl-L-glutamate 5-semialdehyde. N-Acetyl-L-glutamate 5-semialdehyde + Orthophosphate + NADP+ <=> N-Acetyl-L-glutamate 5-phosphate + NADPH + H+ (R03443, EC 1.2.1.38). Catalysed by N-acetyl-gamma-glutamyl-phosphate reductase: argC (B479_02640), B479_15535.
(4) N-Acetyl-L-glutamate 5-semialdehyde => N-Acetylornithine. N-Acetylornithine + 2-Oxoglutarate <=> N-Acetyl-L-glutamate 5-semialdehyde + L-Glutamate (R02283, EC 2.6.1.11). Catalysed by acetylornithine/N-succinyldiaminopimelate aminotransferase: B479_02340.
(5) N-Acetylornithine => L-Ornithine. N-Acetylornithine + H2O <=> Acetate + L-Ornithine (R00669, EC 3.5.1.16). Catalysed by acetylornithine deacetylase: B479_15250, B479_25465. Alternatively: N-Acetylornithine + L-Glutamate <=> L-Ornithine + N-Acetyl-L-glutamate (R02282, EC 2.3.1.35). Catalysed by glutamate N-acetyltransferase / amino-acid N-acetyltransferase: argJ.

[Reaction sequence 6]
(1) Glycerone phosphate <=> D-Glyceraldehyde 3-phosphate. D-Glyceraldehyde 3-phosphate <=> Glycerone phosphate (R01015, EC 5.3.1.1). Catalysed by triosephosphate isomerase (TIM): tpiA (B479_22920).
(2) D-Glyceraldehyde 3-phosphate <=> 3-Phospho-D-glyceroyl phosphate. D-Glyceraldehyde 3-phosphate + Orthophosphate + NAD+ <=> 3-Phospho-D-glyceroyl phosphate + NADH + H+ (R01061, EC 1.2.1.12). Catalysed by glyceraldehyde 3-phosphate dehydrogenase (phosphorylating): B479_05325, B479_08370.
(3) 3-Phospho-D-glyceroyl phosphate <=> 3-Phospho-D-glycerate. ATP + 3-Phospho-D-glycerate <=> ADP + 3-Phospho-D-glyceroyl phosphate (R01512, EC 2.7.2.3). Catalysed by phosphoglycerate kinase: pgk (B479_24275).
(4) 3-Phospho-D-glycerate <=> 2-Phospho-D-glycerate. 2-Phospho-D-glycerate <=> 3-Phospho-D-glycerate (R01518, EC 5.4.2.12). Catalysed by 2,3-bisphosphoglycerate-independent phosphoglycerate mutase: B479_24755.
(5) 2-Phospho-D-glycerate <=> Phosphoenolpyruvate. 2-Phospho-D-glycerate <=> Phosphoenolpyruvate + H2O (R00658, EC 4.2.1.11). Catalysed by enolase 1/2/3: eno (B479_06110).
(6) Phosphoenolpyruvate => Pyruvate. ATP + Pyruvate <=> ADP + Phosphoenolpyruvate (R00200, EC 2.7.1.40). Catalysed by pyruvate kinase: B479_18370, B479_21590.

[Reaction sequence 7]
(1) L-Aspartate => 4-Phospho-L-aspartate. Reaction R00480 (B479_18970), as in step 1 of reaction sequence 2.
(2) 4-Phospho-L-aspartate => L-Aspartate 4-semialdehyde. Reaction R02291 (B479_07630), as in step 2 of reaction sequence 2.
(3) L-Aspartate 4-semialdehyde => L-Homoserine. L-Homoserine + NAD+ <=> L-Aspartate 4-semialdehyde + NADH + H+ (R01773, EC 1.1.1.3). Catalysed by homoserine dehydrogenase: B479_03770, B479_05670. Alternatively: L-Homoserine + NADP+ <=> L-Aspartate 4-semialdehyde + NADPH + H+ (R01775, EC 1.1.1.3). Catalysed by homoserine dehydrogenase: B479_03770, B479_05670.
(4) L-Homoserine => O-Phospho-L-homoserine. ATP + L-Homoserine <=> ADP + O-Phospho-L-homoserine (R01771, EC 2.7.1.39). Catalysed by homoserine kinase type II: B479_00935.
(5) O-Phospho-L-homoserine => L-Threonine. O-Phospho-L-homoserine + H2O <=> L-Threonine + Orthophosphate (R01466, EC 4.2.3.1). Catalysed by threonine synthase: B479_03760, B479_05675.

[Reaction sequence 8]
(1) D-Fructose 6-phosphate + D-Glyceraldehyde 3-phosphate <=> D-Erythrose 4-phosphate + D-Xylulose 5-phosphate (R01067, EC 2.2.1.1). Catalysed by transketolase: B479_17300, B479_17305, B479_24285.
(2) D-Erythrose 4-phosphate + D-Fructose 6-phosphate <=> Sedoheptulose 7-phosphate + D-Glyceraldehyde 3-phosphate. Sedoheptulose 7-phosphate + D-Glyceraldehyde 3-phosphate <=> D-Erythrose 4-phosphate + D-Fructose 6-phosphate (R08575, EC 2.2.1.2). Catalysed by transaldolase: B479_08460.
(3) Sedoheptulose 7-phosphate + D-Glyceraldehyde 3-phosphate <=> D-Ribose 5-phosphate + D-Xylulose 5-phosphate (R01641, EC 2.2.1.1). Catalysed by transketolase: B479_17300, B479_17305, B479_24285.
(4) D-Xylulose 5-phosphate <=> D-Ribulose 5-phosphate. D-Ribulose 5-phosphate <=> D-Xylulose 5-phosphate (R01529, EC 5.1.3.1). Catalysed by ribulose-phosphate 3-epimerase: B479_02555.
(5) D-Ribulose 5-phosphate <=> D-Ribose 5-phosphate. D-Ribose 5-phosphate <=> D-Ribulose 5-phosphate (R01056, EC 5.3.1.6). Catalysed by ribose 5-phosphate isomerase A: B479_25235.

[Reaction sequence 9]
(1) 3-Phospho-D-glycerate <=> 3-Phosphonooxypyruvate. 3-Phospho-D-glycerate + NAD+ <=> 3-Phosphonooxypyruvate + NADH + H+ (R01513, EC 1.1.1.95). Catalysed by D-3-phosphoglycerate dehydrogenase / 2-oxoglutarate reductase: B479_25260.
(2) 3-Phosphonooxypyruvate <=> O-Phospho-L-serine. O-Phospho-L-serine + 2-Oxoglutarate <=> 3-Phosphonooxypyruvate + L-Glutamate (R04173, EC 2.6.1.52). Catalysed by phosphoserine aminotransferase: B479_06835.
(3) O-Phospho-L-serine => L-Serine. O-Phospho-L-serine + H2O <=> L-Serine + Orthophosphate (R00582, EC 3.1.3.3). Catalysed by phosphoserine phosphatase: B479_24010.

[Reaction sequence 10]
(1) Chorismate <=> Prephenate (R01715, EC 5.4.99.5). Catalysed by chorismate mutase / prephenate dehydratase: B479_06840.
(2) Prephenate => Phenylpyruvate. Prephenate <=> Phenylpyruvate + H2O + CO2 (R01373, EC 4.2.1.51). Catalysed by chorismate mutase / prephenate dehydratase: B479_06840.
(3) Phenylpyruvate => L-Phenylalanine. L-Phenylalanine + 2-Oxoglutarate <=> Phenylpyruvate + L-Glutamate (R00694, EC 2.6.1.57, 2.6.1.9). Catalysed by histidinol-phosphate aminotransferase: B479_05140; aromatic-amino-acid transaminase: B479_07550, B479_15335.

[Reaction sequence 11]
(1) Chorismate => Prephenate. Reaction R01715 (B479_06840), as in step 1 of reaction sequence 10.
(2) Prephenate => L-Arogenate. Oxaloacetate + L-Arogenate <=> L-Aspartate + Prephenate (R01731, EC 2.6.1.57). Catalysed by aromatic-amino-acid transaminase: B479_07550, B479_15335.
(3) L-Arogenate => L-Tyrosine. L-Arogenate + NAD+ <=> L-Tyrosine + CO2 + NADH + H+ (R00732, EC 1.3.1.43). Catalysed by cyclohexadieny/prephenate dehydrogenase / 3-phosphoshikimate 1-carboxyvinyltransferase: B479_06845.

[Reaction sequence 12]
(1) Oxaloacetate + Acetyl-CoA => Citrate. Citrate + CoA <=> Acetyl-CoA + H2O + Oxaloacetate (R00351, EC 2.3.3.1, 2.3.3.5). Catalysed by citrate synthase: gltA (B479_17890); 2-methylcitrate synthase: B479_09490.
(2) Citrate => Isocitrate. Citrate <=> cis-Aconitate + H2O (R01325, EC 4.2.1.3). Catalysed by aconitate hydratase: acnA (B479_08190); aconitate hydratase 2 / 2-methylisocitrate dehydratase: B479_09510. Then: Isocitrate <=> cis-Aconitate + H2O (R01900, EC 4.2.1.3). Catalysed by aconitate hydratase: acnA; aconitate hydratase 2 / 2-methylisocitrate dehydratase: B479_09510. Alternatively: Citrate <=> Isocitrate (R01324, EC 4.2.1.3). Catalysed by aconitate hydratase: acnA; aconitate hydratase 2 / 2-methylisocitrate dehydratase: B479_09510.
(3) Isocitrate => 2-Oxoglutarate. Isocitrate + NADP+ <=> Oxalosuccinate + NADPH + H+ (R01899, EC 1.1.1.42). Catalysed by isocitrate dehydrogenase: B479_17020, B479_17025. Then: Oxalosuccinate <=> 2-Oxoglutarate + CO2 (R00268, EC 1.1.1.42). Catalysed by isocitrate dehydrogenase: B479_17020, B479_17025. Alternatively: Isocitrate + NADP+ <=> 2-Oxoglutarate + CO2 + NADPH + H+ (R00267, EC 1.1.1.42). Catalysed by isocitrate dehydrogenase: B479_17020, B479_17025.

[Reaction sequence 13]
(1) L-Glutamate => L-Glutamyl 5-phosphate. ATP + L-Glutamate <=> ADP + L-Glutamyl 5-phosphate (R00239, EC 2.7.2.11). Catalysed by glutamate 5-kinase: B479_03890.
(2) L-Glutamyl 5-phosphate => L-Glutamate 5-semialdehyde. L-Glutamate 5-semialdehyde + Orthophosphate + NADP+ <=> L-Glutamyl 5-phosphate + NADPH + H+ (R03313, EC 1.2.1.41). Catalysed by glutamate-5-semialdehyde dehydrogenase: proA (B479_23500).
(3) L-Glutamate 5-semialdehyde => (S)-1-Pyrroline-5-carboxylate. L-Glutamate 5-semialdehyde <=> (S)-1-Pyrroline-5-carboxylate + H2O (R03314). Non-enzymatic.
(4) (S)-1-Pyrroline-5-carboxylate => L-Proline. L-Proline + NADP+ <=> (S)-1-Pyrroline-5-carboxylate + NADPH + H+ (R01251, EC 1.5.1.2). Catalysed by pyrroline-5-carboxylate reductase: B479_24945.

[Reaction sequence 14]
(1) Carbamoyl phosphate + L-Ornithine => L-Citrulline. Carbamoyl phosphate + L-Ornithine <=> Orthophosphate + L-Citrulline (R01398, EC 2.1.3.3). Catalysed by ornithine carbamoyltransferase: B479_05280, B479_20935.
(2) L-Citrulline + L-Aspartate => N-(L-Arginino)succinate. ATP + L-Citrulline + L-Aspartate <=> AMP + Diphosphate + N-(L-Arginino)succinate (R01954, EC 6.3.4.5). Catalysed by argininosuccinate synthase: B479_20885.
(3) N-(L-Arginino)succinate => L-Arginine + Fumarate. N-(L-Arginino)succinate <=> Fumarate + L-Arginine (R01086, EC 4.3.2.1). Catalysed by argininosuccinate lyase: B479_01300.

[Reaction sequence 15]
(1) L-Serine => O-Acetyl-L-serine. L-Serine + Acetyl-CoA <=> O-Acetyl-L-serine + CoA (R00586, EC 2.3.1.30). Catalysed by serine O-acetyltransferase: B479_01570, B479_04695, B479_13610.
(2) O-Acetyl-L-serine + Hydrogen sulfide => L-Cysteine. O-Acetyl-L-serine + Hydrogen sulfide <=> L-Cysteine + Acetate (R00897, EC 2.5.1.47). Catalysed by cysteine synthase: B479_19530.

[Reaction sequence 16 (genes listed for only part of it)]
(1) L-Aspartate => 4-Phospho-L-aspartate. Reaction R00480 (B479_18970), as in step 1 of reaction sequence 2.
(2) 4-Phospho-L-aspartate => L-Aspartate 4-semialdehyde. Reaction R02291 (B479_07630), as in step 2 of reaction sequence 2.
(3) L-Aspartate 4-semialdehyde => L-Homoserine. Reaction R01773 (B479_03770, B479_05670), as in step 3 of reaction sequence 7. Alternatively: Reaction R01775 (B479_03770, B479_05670), as in step 3 of reaction sequence 7.
(4) L-Homoserine => O-Succinyl-L-homoserine. Succinyl-CoA + L-Homoserine <=> CoA + O-Succinyl-L-homoserine (R01777, EC 2.3.1.46). Catalysed by homoserine O-acetyltransferase/O-succinyltransferase: metX (B479_24955).
(5) O-Succinyl-L-homoserine => L-Cystathionine. O-Succinyl-L-homoserine + L-Cysteine <=> L-Cystathionine + Succinate (R03260, EC 2.5.1.48). Catalysed by cystathionine gamma-synthase: B479_03745.
(6) From the product of step 3: L-Homoserine => O-Phospho-L-homoserine. Reaction R01771 (B479_00935), as in step 4 of reaction sequence 7.
(7) O-Phospho-L-homoserine => L-Cystathionine. Reaction R13363. No gene is listed for this step.
(8) L-Cystathionine => L-Homocysteine. Reaction R01286. No gene is listed for this step.
(9) L-Homocysteine => L-Methionine. 5-Methyltetrahydrofolate + L-Homocysteine <=> Tetrahydrofolate + L-Methionine (R00946, EC 2.1.1.13). Catalysed by 5-methyltetrahydrofolate--homocysteine methyltransferase: metH (B479_09710). Alternatively: 5-Methyltetrahydropteroyltri-L-glutamate + L-Homocysteine <=> Tetrahydropteroyltri-L-glutamate + L-Methionine (R04405, EC 2.1.1.14). Catalysed by 5-methyltetrahydropteroyltriglutamate--homocysteine methyltransferase: B479_22465.

[Reaction sequence 17 (genes listed for only part of it)]
(1) Phosphoenolpyruvate + D-Erythrose 4-phosphate => 2-Dehydro-3-deoxy-D-arabino-heptonate 7-phosphate. Phosphoenolpyruvate + D-Erythrose 4-phosphate + H2O <=> 2-Dehydro-3-deoxy-D-arabino-heptonate 7-phosphate + Orthophosphate (R01826, EC 2.5.1.54). Catalysed by 3-deoxy-7-phosphoheptulonate synthase: B479_07265, B479_09435, B479_12760.
(2) 2-Dehydro-3-deoxy-D-arabino-heptonate 7-phosphate => 3-Dehydroquinate. 2-Dehydro-3-deoxy-D-arabino-heptonate 7-phosphate <=> 3-Dehydroquinate + Orthophosphate (R03083, EC 4.2.3.4). Catalysed by 3-dehydroquinate synthase: aroB (B479_24860).
(3) 3-Dehydroquinate => 3-Dehydroshikimate. 3-Dehydroquinate <=> 3-Dehydroshikimate + H2O (R03084, EC 4.2.1.10). Catalysed by 3-dehydroquinate dehydratase II: B479_03310, B479_09850.
(4) 3-Dehydroshikimate => Shikimate. Shikimate + NADP+ <=> 3-Dehydroshikimate + NADPH + H+ (R02413, EC 1.1.1.25). Catalysed by shikimate dehydrogenase: aroE (B479_00700), B479_11860.
(5) Shikimate => Shikimate 3-phosphate. ATP + Shikimate <=> ADP + Shikimate 3-phosphate (R02412, EC 2.7.1.71). Catalysed by shikimate kinase: aroK (B479_24865).
(6) Shikimate 3-phosphate => 5-O-(1-Carboxyvinyl)-3-phosphoshikimate. Phosphoenolpyruvate + Shikimate 3-phosphate <=> Orthophosphate + 5-O-(1-Carboxyvinyl)-3-phosphoshikimate (R03460, EC 2.5.1.19). Catalysed by cyclohexadieny/prephenate dehydrogenase / 3-phosphoshikimate 1-carboxyvinyltransferase: B479_06845.
(7) 5-O-(1-Carboxyvinyl)-3-phosphoshikimate => Chorismate. Reaction R01714. No gene is listed for this step.

[Reaction sequence 18]
(1) Chorismate => Prephenate. Reaction R01715 (B479_06840), as in step 1 of reaction sequence 10.
(2) Prephenate => 3-(4-Hydroxyphenyl)pyruvate. Prephenate + NAD+ <=> 3-(4-Hydroxyphenyl)pyruvate + CO2 + NADH + H+ (R01728, EC 1.3.1.12). Catalysed by cyclohexadieny/prephenate dehydrogenase / 3-phosphoshikimate 1-carboxyvinyltransferase: B479_06845.
(3) 3-(4-Hydroxyphenyl)pyruvate => L-Tyrosine. L-Tyrosine + 2-Oxoglutarate <=> 3-(4-Hydroxyphenyl)pyruvate + L-Glutamate (R00734, EC 2.6.1.57, 2.6.1.9). Catalysed by histidinol-phosphate aminotransferase: B479_05140; aromatic-amino-acid transaminase: B479_07550, B479_15335.

[Reaction sequence 19 (genes listed for only part of it)]
(1) Pyruvate => (R)-2-Methylmalate. Reaction R07399. No gene is listed for this step.
(2) (R)-2-Methylmalate => 2-Methylmaleate. (R)-2-Methylmalate <=> 2-Methylmaleate + H2O (R03896, EC 4.2.1.35). Catalysed by 3-isopropylmalate/(R)-2-methylmalate dehydratase large subunit: B479_07610; 3-isopropylmalate/(R)-2-methylmalate dehydratase small subunit: leuD (B479_07615).
(3) 2-Methylmaleate => D-erythro-3-Methylmalate. 2-Methylmaleate + H2O <=> D-erythro-3-Methylmalate (R03898, EC 4.2.1.35). Catalysed by 3-isopropylmalate/(R)-2-methylmalate dehydratase large subunit: B479_07610; 3-isopropylmalate/(R)-2-methylmalate dehydratase small subunit: leuD.
(4) D-erythro-3-Methylmalate => 2-Oxobutanoate. 2-Oxobutanoate + CO2 + NADH + H+ <=> D-erythro-3-Methylmalate + NAD+ (R00994, EC 1.1.1.85). Catalysed by 3-isopropylmalate dehydrogenase: B479_07625.

[Further reactions]
- N-Acetyl-L-citrulline => L-Citrulline. N-Acetyl-L-citrulline + H2O <=> Acetate + L-Citrulline (R09107, EC 3.5.1.16). Catalysed by acetylornithine deacetylase: B479_15250, B479_25465.
- L-Threonine => 2-Oxobutanoate. L-Threonine <=> 2-Oxobutanoate + Ammonia (R00996, EC 4.3.1.19). Catalysed by threonine dehydratase: B479_04030, B479_14485, B479_25230; L-serine/L-threonine ammonia-lyase: B479_14840.
- L-Methionine => S-Adenosyl-L-methionine. Orthophosphate + Diphosphate + S-Adenosyl-L-methionine <=> ATP + L-Methionine + H2O (R00177, EC 2.5.1.6). Catalysed by S-adenosylmethionine synthetase: B479_24295.
- S-Adenosyl-L-homocysteine => S-Ribosyl-L-homocysteine. S-Adenosyl-L-homocysteine + H2O <=> S-Ribosyl-L-homocysteine + Adenine (R00194, EC 3.2.2.9). Catalysed by adenosylhomocysteine nucleosidase: B479_13275.
- L-Cystathionine => L-Cysteine. L-Cystathionine + H2O <=> L-Cysteine + Ammonia + 2-Oxobutanoate (R01001, EC 4.4.1.1). Catalysed by cystathionine gamma-lyase: B479_19660.
- D-Fructose 1,6-bisphosphate <=> D-Glyceraldehyde 3-phosphate. D-Fructose 1,6-bisphosphate <=> Glycerone phosphate + D-Glyceraldehyde 3-phosphate (R01068, EC 4.1.2.13). Catalysed by fructose-bisphosphate aldolase, class II: B479_24260.
- L-Arogenate => L-Phenylalanine. L-Arogenate <=> L-Phenylalanine + H2O + CO2 (R00691, EC 4.2.1.51). Catalysed by chorismate mutase / prephenate dehydratase: B479_06840.
- D-Ribose 5-phosphate => 5-Phospho-alpha-D-ribose 1-diphosphate. ATP + D-Ribose 5-phosphate <=> AMP + 5-Phospho-alpha-D-ribose 1-diphosphate (R01049, EC 2.7.6.1). Catalysed by ribose-phosphate pyrophosphokinase: B479_04115.
- L-Aspartate 4-semialdehyde => L-2,4-Diaminobutanoate. L-Glutamate + L-Aspartate 4-semialdehyde <=> 2-Oxoglutarate + L-2,4-Diaminobutanoate (R06977, EC 2.6.1.76). Catalysed by diaminobutyrate-2-oxoglutarate transaminase: B479_13875, B479_17995.
- Pyruvate => Oxaloacetate. ATP + Pyruvate + HCO3- <=> ADP + Orthophosphate + Oxaloacetate (R00344, EC 6.4.1.1). Catalysed by pyruvate carboxylase subunit A: B479_26470; pyruvate carboxylase subunit B: B479_26465.
- 3-Methyl-2-oxobutanoic acid => alpha-Isopropylmalate. alpha-Isopropylmalate + CoA <=> Acetyl-CoA + 3-Methyl-2-oxobutanoic acid + H2O (R01213, EC 2.3.3.13). Catalysed by 2-isopropylmalate synthase: B479_05405, B479_11805.
- alpha-Isopropylmalate => (2R,3S)-3-Isopropylmalate. (2R,3S)-3-Isopropylmalate <=> alpha-Isopropylmalate (R10170, EC 4.2.1.33). Catalysed by 3-isopropylmalate/(R)-2-methylmalate dehydratase large subunit: B479_07610; 3-isopropylmalate/(R)-2-methylmalate dehydratase small subunit: leuD.
- (2R,3S)-3-Isopropylmalate => 4-Methyl-2-oxopentanoate. (2R,3S)-3-Isopropylmalate + NAD+ <=> 4-Methyl-2-oxopentanoate + CO2 + NADH + H+ (R10052, EC 1.1.1.85). Catalysed by 3-isopropylmalate dehydrogenase: B479_07625.
- L-Aspartate => L-Asparagine. ATP + L-Aspartate + L-Glutamine + H2O <=> AMP + Diphosphate + L-Asparagine + L-Glutamate (R00578, EC 6.3.5.4). Catalysed by asparagine synthase (glutamine-hydrolysing): B479_06750.
- L-Glutamate => L-Glutamine. ATP + L-Glutamate + Ammonia <=> ADP + Orthophosphate + L-Glutamine (R00253, EC 6.3.1.2). Catalysed by glutamine synthetase: B479_11380, B479_13545, B479_15670, B479_19335, B479_24710, B479_25445, B479_25455, B479_26230.
- L-Glutamine => L-Glutamate. 2 L-Glutamate + NADP+ <=> L-Glutamine + 2-Oxoglutarate + NADPH + H+ (R00114, EC 1.4.1.13). Catalysed by glutamate synthase (NADPH) large chain: gltB (B479_24850); glutamate synthase (NADPH) small chain: gltD (B479_24845).
- L-Threonine <=> Glycine. L-Threonine <=> Glycine + Acetaldehyde (R00751, EC 4.1.2.48). Catalysed by threonine aldolase: B479_02055.
- Glycine <=> L-Serine. 5,10-Methylenetetrahydrofolate + Glycine + H2O <=> Tetrahydrofolate + L-Serine (R00945, EC 2.1.2.1). Catalysed by glycine hydroxymethyltransferase: B479_02060, glyA (B479_03790).
- L-Serine => Pyruvate. L-Serine <=> Pyruvate + Ammonia (R00220, EC 4.3.1.17, 4.3.1.19). Catalysed by L-serine dehydratase: B479_01920, B479_05230, B479_13570; threonine dehydratase: B479_04030, B479_14485, B479_25230; L-serine/L-threonine ammonia-lyase: B479_14840.
- L-Ornithine => L-Proline. L-Ornithine <=> L-Proline + Ammonia (R00671, EC 4.3.1.12). Catalysed by ornithine cyclodeaminase: B479_09255.
- 2-Oxoglutarate <=> L-Glutamate. L-Alanine + 2-Oxoglutarate <=> Pyruvate + L-Glutamate (R00258, EC 2.6.1.2). Catalysed by alanine-synthesizing transaminase: B479_07295.
- (S)-1-Pyrroline-5-carboxylate => L-Proline. L-Proline + NAD+ <=> (S)-1-Pyrroline-5-carboxylate + NADH + H+ (R01248, EC 1.5.1.2). Catalysed by pyrroline-5-carboxylate reductase: B479_24945.
- O-Phospho-L-serine => L-Cysteine. O-Phospho-L-serine + Hydrogen sulfide <=> L-Cysteine + Orthophosphate (R07274, EC 2.5.1.47). Catalysed by cysteine synthase: B479_19530.
- L-Phenylalanine => L-Tyrosine. Tetrahydrobiopterin + L-Phenylalanine + Oxygen <=> Dihydrobiopterin + L-Tyrosine + H2O (R01795, EC 1.14.16.1). Catalysed by phenylalanine-4-hydroxylase: phhA (B479_19060).
- O-Acetyl-L-serine => S-Sulfo-L-cysteine. O-Acetyl-L-serine + Thiosulfate <=> S-Sulfo-L-cysteine + Acetate (R03132, EC 2.5.1.144). Catalysed by S-sulfo-L-cysteine synthase (O-acetyl-L-serine-dependent): cysM (B479_06310).
- L-Histidinol => L-Histidine. L-Histidinol + 2 NAD+ + H2O <=> L-Histidine + 2 NADH + 2 H+ (R01158, EC 1.1.1.23). Catalysed by histidinol dehydrogenase: hisD.
- L-Leucine <=> 4-Methyl-2-oxopentanoate. L-Leucine + 2-Oxoglutarate <=> 4-Methyl-2-oxopentanoate + L-Glutamate (R01090, EC 2.6.1.42). Catalysed by branched-chain amino acid aminotransferase: B479_12445.

Name of this pathway: Biosynthesis of amino acids - Pseudomonas putida HB3267
KEGG pathway ppuh01230
Class: Pathway map

[Modules complete in this genome]
- Valine/isoleucine biosynthesis, pyruvate => valine / 2-oxobutanoate => isoleucine (M00019)
- Serine biosynthesis, glycerate-3P => serine (M00020)
- Cysteine biosynthesis, serine => cysteine (M00021)
- Tryptophan biosynthesis, chorismate => tryptophan (M00023)
- Phenylalanine biosynthesis, chorismate => phenylpyruvate => phenylalanine (M00024)
- Histidine biosynthesis, PRPP => histidine (M00026)
- Ornithine biosynthesis, glutamate => ornithine (M00028)
- Tyrosine biosynthesis, chorismate => arogenate => tyrosine (M00040)
- Citrate cycle, first carbon oxidation, oxaloacetate => 2-oxoglutarate (M00010)
- Glycolysis, core module involving three-carbon compounds (M00002)
- PRPP biosynthesis, ribose-5P => PRPP (M00005)
- Pentose phosphate pathway, non-oxidative phase, fructose-6P => ribose-5P (M00007)
- Proline biosynthesis, glutamate => proline (M00015)
- Lysine biosynthesis, succinyl-DAP pathway, aspartate => lysine (M00016)
- Threonine biosynthesis, aspartate => homoserine => threonine (M00018)
- Isoleucine biosynthesis, threonine => 2-oxobutanoate => isoleucine (M00570)
- Leucine biosynthesis, 2-oxoisovalerate => 2-oxoisocaproate (M00432)
- Arginine biosynthesis, ornithine => arginine (M00844)
